NAD metabolism in Bacillus thuringiensis serovar kurstaki str HD73
Subsystem of AGORA2 Bacillus thuringiensis serovar kurstaki str HD73, a genome-scale metabolic model of Bacillus thuringiensis serovar kurstaki str HD73, version 2.01. It holds 15 reactions and 15 genes.

reaction | equation | compartment | EC | gene rule | PMID
L-aspartate oxidase | L-aspartate + H2O + O2 -> Hydrogen peroxide + Ammonium + Oxaloacetate | cytosol | 1.4.3.16 | HD73_RS23585 | -
L-aspartate oxidase | L-aspartate + Fumarate -> H+ + Iminoaspartate + Succinate | cytosol | 1.4.3.16 | - | -
quinolinate synthase | Dihydroxyacetone phosphate + Iminoaspartate -> 2 H2O + phosphate + quinolinate(2-) | cytosol | 4.1.99.- | 1279365.3.4737.peg | -
Nicotinate-Nucleotide Diphosphorylase (Carboxylating) | 2 H+ + 5-Phospho-alpha-D-ribose 1-diphosphate + quinolinate(2-) -> CO2 + Nicotinate D-ribonucleotide + Diphosphate | cytosol | 2.4.2.19 | 1279365.3.4738.peg | -
Nicotinate-Nucleotide Adenylyltransferase | ATP + H+ + Nicotinate D-ribonucleotide -> Deamino-NAD+ + Diphosphate | cytosol | 2.7.7.1, 2.7.7.18 | 1279365.3.4639_4.peg | -
NAD synthase (nh3) | ATP + Deamino-NAD+ + Ammonium -> AMP + H+ + NAD+ + Diphosphate | cytosol | 6.3.1.5, 6.3.5.1 | 1279365.3.2163.peg | -
Nicotinate-nucleotide dimethylbenzimidazole phosphoribosyltransferase | 5,6-Dimethylbenzimidazole + Nicotinate D-ribonucleotide -> N1-(5-Phospho-alpha-D-ribosyl)-5,6-dimethylbenzimidazole + H+ + Nicotinate | cytosol | 2.4.2.21 | - | -
NAPRTase | H+ + Nicotinate + 5-Phospho-alpha-D-ribose 1-diphosphate -> Nicotinate D-ribonucleotide + Diphosphate | cytosol | 2.4.2.11 | HD73_RS24870 or HD73_RS03660 | -
Nicotinate D-Ribonucleotide Phosphohydrolase | H2O + Nicotinate D-ribonucleotide -> Nicotinate D-ribonucleoside + phosphate | cytosol | 3.1.3.-, 3.1.3.5 | HD73_RS21900 or HD73_RS14410 | -
nucleotide phosphatase | H+ + Nicotinate + alpha-D-Ribose 1-phosphate <-> Nicotinate D-ribonucleoside + phosphate | cytosol | 2.4.2.1 | HD73_RS08780 or HD73_RS26140 or HD73_RS21830 | -
L-aspartate oxidase | L-aspartate + O2 -> Hydrogen peroxide + H+ + Iminoaspartate | cytosol | 1.4.3.16 | 1279365.3.4739.peg | -
NAD Kinase | ATP + NAD+ -> ADP + H+ + NADP+ | cytosol | 2.7.1.23 | HD73_RS07450 | -
NAD kinase (dTTP) | dTTP + NAD+ -> dTDP + H+ + NADP+ | cytosol | 2.7.1.23 | HD73_RS07450 | -
Purine-Nucleoside Phosphorylase | phosphate + N-Ribosylnicotinamide <-> H+ + Nicotinamide + alpha-D-Ribose 1-phosphate | cytosol | 2.4.2.-, 2.4.2.1 | (HD73_RS26140 or HD73_RS08780 or HD73_RS21830) or HD73_RS21830 | -
nicotinamidase | H2O + Nicotinamide -> Nicotinate + Ammonium | cytosol | 3.5.1.19 | HD73_RS12715 | -

Genes: HD73_RS23585, 1279365.3.4739.peg, HD73_RS07450, 1279365.3.2163.peg, HD73_RS24870, HD73_RS03660, HD73_RS12715, 1279365.3.4639_4.peg, 1279365.3.4738.peg, HD73_RS08780, HD73_RS26140, HD73_RS21830, HD73_RS21900, HD73_RS14410, 1279365.3.4737.peg